One subsystem of model (SysBioChalmers/EnzymeConstrained_humanModels), a genome-scale metabolic model of Homo sapiens: 29 reactions and 28 genes.

1. Prostaglandin-Endoperoxide Synthase, EC 1.14.99.1
   arachidonate + 2 O2 -> prostaglandin G2  (endoplasmic reticulum)
   Genes: PTGS2
   Evidence: PMID 4521806, 4776443

2. Prostaglandin-Endoperoxide Synthase, EC 1.14.99.1
   2 H+ + prostaglandin G2 -> H2O + prostaglandin H2  (endoplasmic reticulum)
   Genes: PTGS2
   Evidence: PMID 4514999

3. HMR_1308, EC 5.3.99.4
   prostaglandin H2 -> prostaglandin I2  (endoplasmic reticulum)
   Genes: PTGIS
   Evidence: PMID 15115769

4. HMR_1313, EC 5.3.99.5
   prostaglandin H2 -> thromboxane A2  (endoplasmic reticulum)
   Genes: TBXAS1
   Evidence: PMID 7925341, 11465543

5. HMR 1321, EC 4.2.1.-
   H2O + prostaglandin A2 <-> prostaglandin E2  (cytosol)
   Genes: RPP14 or SCARF2
   Evidence: PMID 10200320, 234423

6. HMR_1339, EC 5.3.99.5
   12(S)-HHT + malonic-dialdehyde <-> prostaglandin H2  (cytosol)
   Genes: TBXAS1
   Evidence: PMID 6812567, 6440597, 11097184

7. HMR_1312, EC 5.3.99.3
   prostaglandin H2 -> prostaglandin E2  (cytosol)
   Genes: PTGES3 or PTGES2 or PTGES
   Evidence: PMID 10922363

8. HMR_1330, EC 5.3.99.2
   prostaglandin H2 -> prostaglandin D2  (cytosol)
   Genes: PTGDS

9. (5Z, 13E)- (15S)-9Alpha, 11Alpha, 15-Trihydroxyprosta-5, 13-Dienoate:NADP+ 11-Oxidoreductase, EC 1.1.1.188
   H+ + NADPH + prostaglandin D2 <-> NADP+ + prostaglandin F2alpha  (cytosol)
   Genes: AKR1C3

10. HMR 1325, EC 1.1.1.188
   NAD+ + prostaglandin F2alpha -> H+ + NADH + prostaglandin H2  (cytosol)
   Genes: AKR1C3

11. HMR_1326, EC 1.1.1.188
   NADP+ + prostaglandin F2alpha -> H+ + NADPH + prostaglandin H2  (cytosol)
   Genes: AKR1C3
   Evidence: PMID 12543809, 7948008

12. HMR_1327, EC 1.1.1.184, 1.1.1.189
   NADP+ + prostaglandin F2alpha -> H+ + NADPH + prostaglandin E2  (cytosol)
   Genes: DHRS4 or CBR1 or CBR3 or AKR1C3

13. HMR 1332
   H2O + prostaglandin J2 <-> prostaglandin D2  (cytosol)
   Evidence: PMID 9755286, 10200320, 11786541, 8521498

14. HMR_1347, EC 3.5.1.99
   2-arachidonoylglycerol + H2O <-> arachidonate + glycerol + H+  (cytosol)
   Genes: FAAH
   Evidence: PMID 12023533, 11585048

15. HMR_1346, EC 3.5.1.99
   arachidonate + ethanolamine -> anandamide + H2O  (cytosol)
   Genes: FAAH
   Evidence: PMID 11585048, 12023533, 12060782

16. HMR_1350, EC 1.14.99.1
   2-arachidonoylglycerol + O2 -> 12-hydroperoxyeicosatetraenoate-glyceryl-ester  (cytosol)
   Genes: PTGS2
   Evidence: PMID 12244105

17. HMR_1370, EC 2.5.1.18
   GSH + prostaglandin A2 <-> S-(PGA2)-glutathione  (cytosol)
   Genes: MGST1 or GSTO2 or GSTP1 or MGST2 or GSTT2 or GSTZ1 or GSTT2B or GSTM3 or MGST3 or PTGES or GSTO1 or GSTM4 or GSTA4 or GSTK1 or GSTM2
   Evidence: PMID 9755286

18. HMR_1375
   15-deoxy-prostaglandin J2 + H2O <-> prostaglandin J2  (cytosol)
   Evidence: PMID 10200320, 8521498, 11786541

19. HMR_1367, EC 1.1.1.188, 2.5.1.18
   GSH + prostaglandin J2 <-> S-(PGJ2)-glutathione  (cytosol)
   Genes: MGST1 or GSTO2 or GSTP1 or MGST2 or GSTT2 or GSTZ1 or GSTT2B or GSTM3 or MGST3 or PTGES or GSTO1 or GSTM4 or GSTA4 or AKR1C3 or GSTK1 or GSTM2
   Evidence: PMID 9755286

20. HMR_1379, EC 2.5.1.18
   delta-12-prostaglandin J2 + GSH <-> S-(9-deoxy-delta9,12-PGD2)-glutathione  (cytosol)
   Genes: MGST1 or GSTO2 or GSTP1 or MGST2 or GSTT2 or GSTZ1 or GSTT2B or GSTM3 or MGST3 or PTGES or GSTO1 or GSTM4 or GSTA4 or GSTK1 or GSTM2
   Evidence: PMID 9755286

21. HMR_1382, EC 1.1.1.188
   H+ + NADPH + S-(9-deoxy-delta9,12-PGD2)-glutathione <-> NADP+ + S-(11-OH-9-deoxy-delta9,12-PGD2)-glutathione  (cytosol)
   Genes: AKR1C3
   Evidence: PMID 9755286

22. HMR_1384, EC 2.5.1.18
   9-deoxy-delta12-PGD2 + GSH <-> S-(9-deoxy-delta12-PGD2)-glutathione  (cytosol)
   Genes: MGST1 or GSTO2 or GSTP1 or MGST2 or GSTT2 or GSTZ1 or GSTT2B or GSTM3 or MGST3 or PTGES or GSTO1 or GSTM4 or GSTA4 or GSTK1 or GSTM2
   Evidence: PMID 9755286

23. HMR_1387, EC 1.1.1.188
   H+ + NADPH + S-(9-deoxy-delta12-PGD2)-glutathione <-> NADP+ + S-(11-hydroxy-9-deoxy-delta12-PGD2)-glutathione  (cytosol)
   Genes: AKR1C3
   Evidence: PMID 9755286

24. Prostaglandin-Endoperoxide Synthase, EC 1.14.99.1
   dihomo-gamma-linolenate + 2 O2 -> prostaglandin G1  (cytosol)
   Genes: PTGS2
   Evidence: PMID 9115911, 9732298

25. HMR_1391, EC 1.14.99.1
   dihomo-gamma-linolenate + 2 O2 -> prostaglandin G1  (endoplasmic reticulum)
   Genes: PTGS2
   Evidence: PMID 9115911, 9732298

26. HMR_1393, EC 1.14.99.1
   2 H+ + prostaglandin G1 <-> H2O + prostaglandin H1  (endoplasmic reticulum)
   Genes: PTGS2

27. HMR_1395, EC 4.2.1.-
   H2O + prostaglandin A1 <-> prostaglandin E1  (cytosol)
   Genes: RPP14 or SCARF2
   Evidence: PMID 234423

28. HMR_1394, EC 5.3.99.3
   prostaglandin E1 <-> prostaglandin H1  (cytosol)
   Genes: PTGES3 or PTGES2 or PTGES
   Evidence: PMID 9732298, 9115911

29. HMR_1398, EC 2.5.1.18
   GSH + prostaglandin A1 <-> S-(PGA1)-glutathione  (cytosol)
   Genes: MGST1 or GSTO2 or GSTP1 or MGST2 or GSTT2 or GSTZ1 or GSTT2B or GSTM3 or MGST3 or PTGES or GSTO1 or GSTM4 or GSTA4 or GSTK1 or GSTM2
   Evidence: PMID 9755286

Subsystem: Prostaglandin biosynthesis